# Glycerophospholipid metabolism - Yersinia pestis El Dorado
KEGG pathway ypl00564
Organism: Yersinia pestis El Dorado (Prokaryotes > Bacteria > Enterobacteria > Yersinia)
The steps and any description are KEGG's general ones. This genome's genes are matched to them by orthology.
Class: Metabolism > Lipid metabolism

## Phosphatidylethanolamine (PE) biosynthesis, PA => PS => PE (module M00093, complete in this genome)
1. Phosphatidate => CDP-diacylglycerol. CTP + Phosphatidate <=> Diphosphate + CDP-diacylglycerol (R01799, EC 2.7.7.41). Catalysed by phosphatidate cytidylyltransferase: CH46_2286, cdsA (CH46_4094).
2. CDP-diacylglycerol => Phosphatidylserine. CDP-diacylglycerol + L-Serine <=> CMP + Phosphatidylserine (R01800, EC 2.7.8.8). Catalysed by CDP-diacylglycerol---serine O-phosphatidyltransferase: pssA (CH46_1834).
3. Phosphatidylserine => Phosphatidylethanolamine. Phosphatidylserine <=> Phosphatidylethanolamine + CO2 (R02055, EC 4.1.1.65). Catalysed by phosphatidylserine decarboxylase: psd (CH46_552).

## Further reactions
* 1,2-Diacyl-sn-glycerol => Phosphatidate. ATP + 1,2-Diacyl-sn-glycerol <=> ADP + Phosphatidate (R02240, EC 2.7.1.107). Catalysed by diacylglycerol kinase (ATP): dgkA (CH46_601).
* Phosphatidylcholine => 1-Acyl-sn-glycero-3-phosphocholine. Phosphatidylcholine + H2O <=> 1-Acyl-sn-glycero-3-phosphocholine + Fatty acid (R01315, EC 3.1.1.4). Catalysed by phospholipase A1/A2: pldA (CH46_1232).
* Phosphatidylcholine => 2-Acyl-sn-glycero-3-phosphocholine. Phosphatidylcholine + H2O <=> 2-Acyl-sn-glycero-3-phosphocholine + Fatty acid (R01316, EC 3.1.1.32). Catalysed by phospholipase A1/A2: pldA.
* sn-Glycero-3-phosphocholine => sn-Glycerol 3-phosphate + Choline. sn-Glycero-3-phosphocholine + H2O <=> Choline + sn-Glycerol 3-phosphate (R01030, EC 3.1.4.46). Catalysed by glycerophosphoryl diester phosphodiesterase: CH46_1239, CH46_1274.
* sn-Glycerol 3-phosphate <=> Glycerone phosphate. sn-Glycerol 3-phosphate + NAD+ <=> Glycerone phosphate + NADH + H+ (R00842, EC 1.1.1.94). Catalysed by glycerol-3-phosphate dehydrogenase (NAD(P)+): CH46_846.
* 1-Acyl-sn-glycerol 3-phosphate => Phosphatidate. Phosphatidate + CoA <=> 1-Acyl-sn-glycerol 3-phosphate + Acyl-CoA (R02241, EC 2.3.1.51). Catalysed by 1-acyl-sn-glycerol-3-phosphate acyltransferase: plsC (CH46_246).
* sn-Glycerol 3-phosphate <=> Glycerone phosphate. sn-Glycerol 3-phosphate + NADP+ <=> Glycerone phosphate + NADPH + H+ (R00844, EC 1.1.1.94). Catalysed by glycerol-3-phosphate dehydrogenase (NAD(P)+): CH46_846.
* sn-Glycerol 3-phosphate <=> Glycerone phosphate. sn-Glycerol 3-phosphate + FAD <=> Glycerone phosphate + FADH2 (R00848, EC 1.1.5.3). Catalysed by glycerol-3-phosphate dehydrogenase: CH46_1121, glpA (CH46_1240); glycerol-3-phosphate dehydrogenase subunit B: glpB (CH46_1241); glycerol-3-phosphate dehydrogenase subunit C: glpC (CH46_1242).
* sn-Glycerol 3-phosphate => 1-Acyl-sn-glycerol 3-phosphate. sn-Glycerol 3-phosphate + Acyl-CoA <=> 1-Acyl-sn-glycerol 3-phosphate + CoA (R00851, EC 2.3.1.15). Catalysed by glycerol-3-phosphate O-acyltransferase: plsB (CH46_602).
* sn-Glycerol 3-phosphate => 1-Acyl-sn-glycerol 3-phosphate. Acyl phosphate + sn-Glycerol 3-phosphate <=> 1-Acyl-sn-glycerol 3-phosphate + Orthophosphate (R12241, EC 2.3.1.275). Catalysed by acyl phosphate:glycerol-3-phosphate acyltransferase: plsY (CH46_271).
* Phosphatidylserine => 2-Acyl-sn-glycero-3-phosphoserine. Phosphatidylserine + H2O <=> 2-Acyl-sn-glycero-3-phosphoserine + Fatty acid (R04034, EC 3.1.1.32). Catalysed by phospholipase A1/A2: pldA.
* Phosphatidylethanolamine => 1-Acyl-sn-glycero-3-phosphoethanolamine. Phosphatidylethanolamine + H2O <=> 1-Acyl-sn-glycero-3-phosphoethanolamine + Fatty acid (R02053, EC 3.1.1.4). Catalysed by phospholipase A1/A2: pldA.
* sn-Glycero-3-phosphoethanolamine => Ethanolamine + sn-Glycerol 3-phosphate. sn-Glycero-3-phosphoethanolamine + H2O <=> Ethanolamine + sn-Glycerol 3-phosphate (R01470, EC 3.1.4.46). Catalysed by glycerophosphoryl diester phosphodiesterase: CH46_1239, CH46_1274.
* Phosphatidylethanolamine => 2-Acyl-sn-glycero-3-phosphoethanolamine. Phosphatidylethanolamine + H2O <=> 2-Acyl-sn-glycero-3-phosphoethanolamine + Fatty acid (R02054, EC 3.1.1.32). Catalysed by phospholipase A1/A2: pldA.
* 2-Acyl-sn-glycero-3-phosphoethanolamine => Phosphatidylethanolamine. Acyl-[acyl-carrier protein] + 2-Acyl-sn-glycero-3-phosphoethanolamine <=> Acyl-carrier protein + Phosphatidylethanolamine (R04864, EC 2.3.1.40). Catalysed by acyl-[acyl-carrier-protein]-phospholipid O-acyltransferase / long-chain-fatty-acid--[acyl-carrier-protein] ligase: CH46_123.
* CDP-diacylglycerol => Phosphatidate. CDP-diacylglycerol + H2O <=> CMP + Phosphatidate (R01797, EC 3.6.1.26). Catalysed by CDP-diacylglycerol pyrophosphatase: CH46_1070.
* CDP-diacylglycerol => Phosphatidylglycerophosphate. CDP-diacylglycerol + sn-Glycerol 3-phosphate <=> CMP + Phosphatidylglycerophosphate (R01801, EC 2.7.8.5). Catalysed by CDP-diacylglycerol---glycerol-3-phosphate 3-phosphatidyltransferase: pgsA (CH46_3256).
* Phosphatidylglycerophosphate => Phosphatidylglycerol. Phosphatidylglycerophosphate + H2O <=> Phosphatidylglycerol + Orthophosphate (R02029, EC 3.1.3.27). Catalysed by phosphatidylglycerophosphatase A: pgpA (CH46_1922); phosphatidylglycerophosphatase B: CH46_2890; phosphatidylglycerophosphatase C: CH46_2180.
* Phosphatidylglycerol => Cardiolipin. 2 Phosphatidylglycerol <=> Cardiolipin + Glycerol (R07390, EC 2.7.8.-). Catalysed by cardiolipin synthase A/B: cls (CH46_2923).

## Other genes on the map
* CH46_1236: prolyl oligopeptidase family protein [K01048; EC 3.1.1.5]

## Modules complete in this genome
* Phosphatidylethanolamine (PE) biosynthesis, PA => PS => PE (M00093)
